# Cardiolipin Biosynthesis CL(22:6(4Z,7Z,10Z,13Z,16Z,19Z)/16:0/18:1(9Z)/16:1(9Z)) (SMP0234243)

Organism: Homo sapiens
Category: Metabolite Pathway / Metabolic

## Description
Cardiolipin (CL) is an important component of the inner mitochondrial membrane where it constitutes about 20% of the total lipid composition. It is essential for the optimal function of numerous enzymes that are involved in mitochondrial energy metabolism (Wikipedia). Cardiolipin biosynthesis occurs mainly in the mitochondria, but there also exists an alternative synthesis route for CDP-diacylglycerol that takes place in the endoplasmic reticulum. This second route may supplement this pathway. All membrane-localized enzymes are coloured dark green in the image. First, dihydroxyacetone phosphate (or glycerone phosphate) from glycolysis is used by the cytosolic enzyme glycerol-3-phosphate dehydrogenase [NAD(+)] to synthesize sn-glycerol 3-phosphate. Second, the mitochondrial outer membrane enzyme glycerol-3-phosphate acyltransferase esterifies an acyl-group to the sn-1 position of sn-glycerol 3-phosphate to form 1-acyl-sn-glycerol 3-phosphate (lysophosphatidic acid or LPA). Third, the enzyme 1-acyl-sn-glycerol-3-phosphate acyltransferase converts LPA into phosphatidic acid (PA or 1,2-diacyl-sn-glycerol 3-phosphate) by esterifying an acyl-group to the sn-2 position of the glycerol backbone. PA is then transferred to the inner mitochondrial membrane to continue cardiolipin synthesis. Fourth, magnesium-dependent phosphatidate cytidylyltransferase catalyzes the conversion of PA into CDP-diacylglycerol. Fifth, CDP-diacylglycerol--glycerol-3-phosphate 3-phosphatidyltransferase synthesizes phosphatidylglycerophosphate (PGP). Sixth, phosphatidylglycerophosphatase and protein-tyrosine phosphatase dephosphorylates PGP to form phosphatidylglycerol (PG). Last, cardiolipin synthase catalyzes the synthesis of cardiolipin by transferring a phosphatidyl group from a second CDP-diacylglycerol to PG. It requires a divalent metal cation cofactor.

## Reactions among these elements
1. Cytidine triphosphate + PA(22:6(4Z,7Z,10Z,13Z,16Z,19Z)/16:0) => Pyrophosphate + CDP-DG(22:6(4Z,7Z,10Z,13Z,16Z,19Z)/16:0); catalysed by Phosphatidate cytidylyltransferase 2 (CDS2)
2. Dihydroxyacetone phosphate + NADH => Glycerol 3-phosphate + NAD; catalysed by Glycerol-3-phosphate dehydrogenase [NAD(+)], cytoplasmic (GPD1)
3. CDP-DG(22:6(4Z,7Z,10Z,13Z,16Z,19Z)/16:0) + Glycerol 3-phosphate => PGP(22:6(4Z,7Z,10Z,13Z,16Z,19Z)/16:0) + Cytidine monophosphate; catalysed by CDP-diacylglycerol--glycerol-3-phosphate 3-phosphatidyltransferase, mitochondrial (PGS1)
4. Docosahexaenoyl-CoA + Glycerol 3-phosphate => Coenzyme A + LysoPA(22:6(4Z,7Z,10Z,13Z,16Z,19Z)/0:0); catalysed by Glycerol-3-phosphate acyltransferase (GPAM)

## Proteins
Glycerol-3-phosphate dehydrogenase [NAD(+)], cytoplasmic (GPD1, P21695); 1-Acyl-sn-glycerol-3-phosphate acyltransferase epsilon (AGPAT5, Q9NUQ2); Phosphatidate cytidylyltransferase 2 (CDS2, O95674); CDP-diacylglycerol--glycerol-3-phosphate 3-phosphatidyltransferase, mitochondrial (PGS1, Q32NB8); Phosphatidylglycerophosphatase and protein-tyrosine phosphatase 1 (PTPMT1, Q8WUK0); Cardiolipin synthase (CRLS1, Q9UJA2); Glycerol-3-phosphate acyltransferase

## Genes in the diagram
GPAM

## Metabolites
CDP-DG(18:1(9Z)/16:1(9Z)); CDP-DG(22:6(4Z,7Z,10Z,13Z,16Z,19Z)/16:0); Coenzyme A; Cytidine monophosphate; Cytidine triphosphate; Dihydroxyacetone phosphate; Docosahexaenoyl-CoA; Glycerol 3-phosphate; Hydrogen Ion; LysoPA(22:6(4Z,7Z,10Z,13Z,16Z,19Z)/0:0); NAD; NADH; PA(22:6(4Z,7Z,10Z,13Z,16Z,19Z)/16:0); PG(16:0/16:0); PGP(22:6(4Z,7Z,10Z,13Z,16Z,19Z)/16:0); Phosphate; Pyrophosphate; Water

## References
PMID 16678169, PMID 21173190, PMID 22409430, PMID 16460752, PMID 24549054, PMID 7772607, PMID 14702039, PMID 17974005